A KEGG organism pathway
Organism: Candidatus Profftia tarda (Prokaryotes > Bacteria > Enterobacteria > Profftia)
The steps and any description are KEGG's general ones. This genome's genes are matched to them by orthology.
Only part of this genome's gene assignments is listed here.

Reaction sequence 1
Step 1: Sulfate => Adenylyl sulfate. ATP + Sulfate <=> Diphosphate + Adenylyl sulfate (R00529, EC 2.7.7.4). Catalysed by sulfate adenylyltransferase subunit 1: cysN (PROFFT_A_04200); sulfate adenylyltransferase subunit 2: cysD (PROFFT_A_04210).
Step 2: Adenylyl sulfate => 3'-Phosphoadenylyl sulfate. ATP + Adenylyl sulfate <=> ADP + 3'-Phosphoadenylyl sulfate (R00509, EC 2.7.1.25). Catalysed by adenylylsulfate kinase: cysC (PROFFT_A_04190).
Step 3: 3'-Phosphoadenylyl sulfate => Sulfite. Thioredoxin + 3'-Phosphoadenylyl sulfate <=> Thioredoxin disulfide + Sulfite + Adenosine 3',5'-bisphosphate (R02021, EC 1.8.4.8). Catalysed by phosphoadenosine phosphosulfate reductase: cysH (PROFFT_A_02830).
Step 4: Sulfite => Hydrogen sulfide. Hydrogen sulfide + 3 NADP+ + 3 H2O <=> Sulfite + 3 NADPH + 3 H+ (R00858, EC 1.8.1.2). Catalysed by sulfite reductase (NADPH) flavoprotein alpha-component: cysJ (PROFFT_A_02810); sulfite reductase (NADPH) hemoprotein beta-component: cysI (PROFFT_A_02820).

Further reactions
- Hydrogen sulfide => L-Cysteine. O-Acetyl-L-serine + Hydrogen sulfide <=> L-Cysteine + Acetate (R00897, EC 2.5.1.47). Catalysed by cysteine synthase: cysK (PROFFT_A_03840).

The pathway described above: Sulfur cycle - Candidatus Profftia tarda
KEGG pathway ptf01320
Class: Pathway map

Sulfur is one of the six most common chemical elements CHNOPS that constitute living organisms. This map shows a biogeochemical cycle of sulfur compounds and how different microorganisms are responsible for chemical transformations under different environments including atmospheric, hydrospheric and lithospheric environments. Details of chemical reactions and responsible enzymes are shown in map00920 for Sulfur metabolism. Here chemical transformations are represented by KEGG modules, including sulfur reduction from elemental sulfur to hydrogen sulfide by sulfur-reducing bacteria and archaea, sulfide oxidation from hydrogen sulfide to elemental sulfur by sulfur-oxidizing phototrophs, sulfur oxidataion from thiosulfate to sulfate by sulfur-oxidizing chemotrophs, dissimilatory sulfate reduction by sulfate-reducing bacteria and archaea, and assimilatory sulfate reduction by both prokaryotes and eukaryotes excluding animals.

Modules complete in this genome
- Cysteine biosynthesis, serine => cysteine (M00021)
- Assimilatory sulfate reduction, sulfate => H2S (M00176)
